YL44 (AGStecher/OMM12-Resource): succinate to cytochrome bd oxidase electron transfer
Organism: Akkermansia muciniphila
8 reactions and 5 genes.

reaction | equation | compartment | EC | gene rule | PMID
rxn08288_c0: cytochrome oxidase bd (ubiquinol-8: 2 protons) (periplasm) | 2 H+ [cytosol] + 0.5 O2 [cytosol] + Ubiquinol-8 [cytosol] => H2O [cytosol] + 2 H+ [extracellular space] + Ubiquinone-8 [cytosol] | several | 7.1.1.7, 1.10.3.14 | QQR33758_1 and QQR33759_1 | -
rxn12494_c0: ubiquinol oxidase | 4 H+ [cytosol] + O2 [cytosol] + 2 Ubiquinol-8 [cytosol] => 2 H2O [cytosol] + 4 H+ [extracellular space] + 2 Ubiquinone-8 [cytosol] | several | 7.1.1.7, 1.10.3.14 | QQR33758_1 and QQR33759_1 | -
rxn08527_c0: fumarate reductase | Fumarate + Menaquinol 8 => Succinate + Menaquinone 8 | cytosol | 1.3.5.1 | QQR33131_1 and (QQR33218_1 or QQR34392_1) | -
rxn09272_c0: fumarate reductase complex (i.e. FRD, involved in anaerobic respiration, repressed in aerobic respiration) | Succinate + Ubiquinone-8 => Fumarate + Ubiquinol-8 | cytosol | 1.3.5.1 | QQR33218_1 or QQR34392_1 | -
rxn08528_c0: fumarate reductase | Fumarate + 2-Demethylmenaquinol 8 => Succinate + 2-Demethylmenaquinone 8 | cytosol | 1.3.5.1 | QQR33131_1 and (QQR33218_1 or QQR34392_1) | -
rxn09417_c0: Succinic dehydrogenase | Succinate + Ubiquinone-6 => Fumarate + Ubiquinol-6 | cytosol | 1.3.5.1 | QQR33218_1 or QQR34392_1 | -
rxn13706_c0: succinate dehydrogenase (menaquinol 7:0 proton) | Fumarate [cytosol] + mql7 [extracellular space] <=> Succinate [cytosol] + Menaquinone 7 [extracellular space] | several | 1.3.5.1 | QQR33131_1 and (QQR33218_1 or QQR34392_1) | -
rxn13707_c0: succinate dehydrogenase (methylmenaquinol 7: 0proton) | Fumarate [cytosol] + methymenaquinol 7 [extracellular space] => Succinate [cytosol] + methylmenaquinone 7 [extracellular space] | several | 1.3.5.1 | QQR33131_1 and (QQR33218_1 or QQR34392_1) | -